Glycerolipid metabolism in Enterobacteriaceae bacterium (strain FGI 57)
Subsystem of Path2Models BMID000000142321, a genome-scale metabolic model of Enterobacteriaceae bacterium (strain FGI 57). It holds 11 reactions and 11 genes.
The model assigns no subsystems; reactions are grouped by the KEGG pathway of their KEGG reaction, so a group may be only a fragment of its pathway. Arrows are two-way because the pipeline did not curate directions.

reaction | equation | compartment | EC | gene rule | PMID
ATP:(R)-glycerate 3-phosphotransferase | H(+) + 3-phospho-D-glycerate + ADP ⇌ D-glycerate + ATP | intracellular | 2.7.1.31 | D782_0572 or D782_0929 | -
glycerol:NAD+ 2-oxidoreductase | H(+) + NADH(2-) + glycerone ⇌ NAD(+) + alditol | intracellular | 1.1.1.1, 1.1.1.14, 1.1.1.287, 1.1.1.6, 1.1.99.22 | D782_4414 | -
ATP:glycerol 3-phosphotransferase | H(+) + sn-glycerol 3-phosphate(2-) + ADP ⇌ ATP + alditol | intracellular | 2.7.1.30 | D782_0061 | -
glycerol:NADP+ 2-oxidoreductase (glycerone-forming) | H(+) + glycerone + NADPH ⇌ NADP(+) + alditol | intracellular | 1.1.1.-, 1.1.1.156 | D782_4414 | -
sn-glycerol-3-phosphate phosphohydrolase | H2O + sn-glycerol 3-phosphate(2-) ⇌ alditol + phosphate | intracellular | 3.1.3.21 | D782_0061 | -
Digalactosyl-diacylglycerol galactohydrolase | 3-[alpha-D-galactosyl-(1->6)-beta-D-galactosyl]-1,2-diacyl-sn-glycerol + H2O ⇌ D-galactopyranose + 1,2-diacyl-3-beta-D-galactosyl-sn-glycerol | intracellular | 3.2.1.22 | D782_1785 | -
acyl-CoA:1-acyl-sn-glycerol-3-phosphate 2-O-acyltransferase | a 1,2-diacylglycerol-3-phosphate + CoA ⇌ 1-acyl-sn-glycerol 3-phosphate + acyl-CoA | intracellular | 2.3.1.51 | D782_0669 | -
acyl-CoA:sn-glycerol-3-phosphate 1-O-acyltransferase | CoA + 1-acyl-sn-glycerol 3-phosphate ⇌ acyl-CoA + sn-glycerol 3-phosphate(2-) | intracellular | 2.3.1.15 | D782_0630 or D782_2654 or D782_4224 | -
Phosphatidylglycerol:membrane-derived-oligosaccharide-D-glucose glycerophosphotransferase | Diglucosyl-diacylglycerol + sn-glycerol 3-phosphate(2-) ⇌ Glycerophosphoglycoglycerolipid + 1,2-diacyl-sn-glycerol | intracellular | 2.7.8.20 | D782_3912 | -
ATP:1,2-diacylglycerol 3-phosphotransferase | H(+) + a 1,2-diacylglycerol-3-phosphate + ADP ⇌ ATP + 1,2-diacyl-sn-glycerol | intracellular | 2.7.1.107 | D782_4223 | -
1,2-diacyl-sn-glycerol 3-phosphate phosphohydrolase | 1,2-diacyl-sn-glycerol + phosphate ⇌ a 1,2-diacylglycerol-3-phosphate + H2O | intracellular | 3.1.3.4, 3.1.3.81 | D782_4223 | -

Genes: D782_0572, D782_0929, D782_0669, D782_0630, D782_2654, D782_4224, D782_0061, D782_4414, D782_1785, D782_3912, D782_4223